Pathway: Selenocompound metabolism - Bacillus velezensis UCMB5036
KEGG pathway baml00450
Organism: Bacillus velezensis UCMB5036 (Prokaryotes > Bacteria > Bacilli > Bacillus)
Projected from a reference pathway through KEGG orthologs, so not all of it need apply to this organism.
Class: Metabolism > Metabolism of other amino acids

Reactions:
L-Selenocysteine => L-Alanine + Hydrogen selenide. L-Selenocysteine + Reduced acceptor <=> Hydrogen selenide + L-Alanine + Acceptor (R03599, EC 4.4.1.16). Catalysed by cysteine desulfurase / selenocysteine lyase: sufS (BAM5036_2891).
Selenate => Adenylyl selenate. ATP + Selenate <=> Diphosphate + Adenylyl selenate (R04929, EC 2.7.7.4). Catalysed by sulfate adenylyltransferase: sat (BAM5036_1478).
L-Selenocysteine => L-Selenocystathionine. O-Phosphorylhomoserine + L-Selenocysteine <=> L-Selenocystathionine + Orthophosphate (R04944, EC 2.5.1.48). Catalysed by cystathionine gamma-synthase: metI (BAM5036_1093).
L-Selenocystathionine => Selenohomocysteine. L-Selenocystathionine + H2O <=> Selenohomocysteine + Ammonia + Pyruvate (R04941, EC 4.4.1.13). Catalysed by cysteine-S-conjugate beta-lyase: metC (BAM5036_1094); cysteine-S-conjugate beta-lyase: patB (BAM5036_2767).
Selenohomocysteine => L-Selenomethionine. Selenohomocysteine + 5-Methyltetrahydropteroyltri-L-glutamate <=> L-Selenomethionine + Tetrahydropteroyltri-L-glutamate (R09365, EC 2.1.1.13, 2.1.1.14). Catalysed by 5-methyltetrahydropteroyltriglutamate--homocysteine methyltransferase: metE (BAM5036_1239); methionine synthase / methylenetetrahydrofolate reductase (NADH): yitJ (BAM5036_1002).
L-Selenomethionine => Selenomethionyl-tRNA(Met). ATP + L-Selenomethionine + tRNA(Met) <=> AMP + Diphosphate + Selenomethionyl-tRNA(Met) (R04773, EC 6.1.1.10). Catalysed by methionyl-tRNA synthetase: metS (BAM5036_0041).
L-Selenocysteine => L-Selenocystathionine. O-Succinyl-L-homoserine + L-Selenocysteine <=> L-Selenocystathionine + Succinate (R04946, EC 2.5.1.48). Catalysed by cystathionine gamma-synthase: metI.
Selenite => Hydrogen selenide. Hydrogen selenide + 3 NADP+ + 3 H2O <=> Selenite + 3 NADPH + 5 H+ (R03596, EC 1.8.1.9). Catalysed by thioredoxin reductase (NADPH): trxB (BAM5036_3114).
Methylselenic acid => Methaneselenol. 2 NADPH + 2 H+ + Methylselenic acid <=> 2 NADP+ + 2 H2O + Methaneselenol (R09372, EC 1.8.1.9). Catalysed by thioredoxin reductase (NADPH): trxB.
